One subsystem of 2775506928_genes (wtscott31/megasphaera-mjr8396c-gem), a genome-scale metabolic model of an organism or community that the file does not name: 23 reactions and 2 genes.

- H2O + NADP + 2,5-Dioxopentanoate <-> 2 H+ + NADPH + 2-Oxoglutarate in the cytosol. 2,5-dioxopentanoate:NADP+ 5-oxidoreductase (EC 1.2.1.3), encoded by 2776383028 or 2776383276.
- H2O + NAD + Acetaldehyde -> 2 H+ + NADH + Acetate in the cytosol. Acetaldehyde:NAD+ oxidoreductase (EC 1.2.1.3), encoded by 2776383028 or 2776383276.
- 2 H+ + NADH + beta-Alanine <-> H2O + NAD + 3-Aminopropanal in the cytosol. 3-aminopropanal:NAD+ oxidoreductase (EC 1.2.1.3), encoded by 2776383028 or 2776383276.
- H2O + NAD + D-Glyceraldehyde -> 2 H+ + NADH + Glycerate in the cytosol. D-Glyceraldehyde:NAD+ oxidoreductase (EC 1.2.1.3), encoded by 2776383028 or 2776383276.
- H2O + NADP + 4-Aminobutanal -> 2 H+ + NADPH + GABA in the cytosol. 4-Aminobutyraldehyde:NAD+ oxidoreductase (EC 1.2.1.3), encoded by 2776383028 or 2776383276.
- H2O + NAD + 4-Aminobutanal -> 2 H+ + NADH + GABA in the cytosol. 4-aminobutanal:NAD+ 1-oxidoreductase (EC 1.2.1.3), encoded by 2776383028 or 2776383276.
- H2O + NAD + Indoleacetaldehyde <-> 2 H+ + NADH + Indoleacetate in the cytosol. Indole-3-acetaldehyde:NAD+ oxidoreductase (EC 1.2.1.3), encoded by 2776383028 or 2776383276.
- H2O + NAD + 2-Propyn-1-al <-> 2 H+ + NADH + Propynoate in the cytosol. 2-Propyn-1-al:NAD+ oxidoreductase (EC 1.2.1.3), encoded by 2776383028 or 2776383276.
- 2 H2O + NAD + Glucurone -> 3 H+ + NADH + D-Glucarate in the cytosol. D-Glucuronolactone:NAD+ oxidoreductase (EC 1.2.1.3), encoded by 2776383028 or 2776383276.
- H2O + NAD + 4-Trimethylammoniobutanal <-> 2 H+ + NADH + gamma-butyrobetaine in the cytosol. 4-Trimethylammoniobutanal:NAD+ 1-oxidoreductase (EC 1.2.1.3), encoded by 2776383028 or 2776383276.
- H2O + NAD + Protocatechuatealdehyde <-> 2 H+ + NADH + Homoprotocatechuate in the cytosol. 3,4-Dihydroxyphenylacetaldehyde:NAD+ oxidoreductase (EC 1.2.1.3), encoded by 2776383028 or 2776383276.
- H2O + NAD + 3-Oxo-2-methylpropanoate <-> 2 H+ + NADH + Methylmalonate in the cytosol. (S)-Methylmalonate semialdehyde:NAD+ oxidoreductase (EC 1.2.1.3), encoded by 2776383028 or 2776383276.
- H2O + NAD + Imidazole acetaldehyde <-> 2 H+ + NADH + 4-Imidazoleacetate in the cytosol. Imidazole acetaldehyde:NAD+ oxidoreductase (EC 1.2.1.3), encoded by 2776383028 or 2776383276.
- H2O + NAD + 3alpha,7alpha-Dihydroxy-5beta-cholestan-26-al <-> 2 H+ + NADH + 3alpha,7alpha-Dihydroxy-5beta-cholestanate in the cytosol. 3alpha,7alpha-Dihydroxy-5beta-cholestan-26-al:NAD+ oxidoreductase (EC 1.2.1.3), encoded by 2776383028 or 2776383276.
- H2O + NAD + 3,4-Dihydroxymandelaldehyde <-> 2 H+ + NADH + Dihydroxymandelic acid in the cytosol. 3,4-Dihydroxymandelaldehyde:NAD+ oxidoreductase (EC 1.2.1.3), encoded by 2776383028 or 2776383276.
- H2O + NAD + 3-Methoxy-4-hydroxyphenylglycolaldehyde <-> 2 H+ + NADH + Vanillylmandelic acid in the cytosol. 3-Methoxy-4-hydroxyphenylglycolaldehyde:NAD+ oxidoreductase (EC 1.2.1.3), encoded by 2776383028 or 2776383276.
- H2O + NAD + 5-Hydroxyindoleacetaldehyde <-> 2 H+ + NADH + 5-Hydroxyindoleacetate in the cytosol. 5-Hydroxyindoleacetaldehyde:NAD+ oxidoreductase (EC 1.2.1.3), encoded by 2776383028 or 2776383276.
- H2O + NAD + N4-Acetylaminobutanal <-> 2 H+ + NADH + 4-Acetamidobutanoate in the cytosol. N4-Acetylaminobutanal:NAD+ oxidoreductase (EC 1.2.1.3), encoded by 2776383028 or 2776383276.
- H2O + NAD + 2-Chloroethanal <-> 2 H+ + NADH + Chloroacetic acid in the cytosol. Chloroacetaldehyde:NAD+ oxidoreductase (EC 1.2.1.3), encoded by 2776383028 or 2776383276.
- H2O + NAD + Perillaldehyde <-> 2 H+ + NADH + Perillic acid in the cytosol. Aldehyde:NAD+ oxidoreductase (EC 1.2.1.3), encoded by 2776383028 or 2776383276.
- H2O + NAD + octanal <-> 2 H+ + NADH + octanoate in the cytosol. 1-octanal dehydrogenase (NAD+) (EC 1.2.1.3), encoded by 2776383028 or 2776383276.
- H2O + NAD + 1-Octanal <-> 2 H+ + NADH + octanoate in the cytosol. fatty aldehyde dehydrogenase (EC 1.2.1.3), encoded by 2776383028 or 2776383276.
- H2O + NAD + 3-Butyn-1-al <-> 2 H+ + NADH + 3-Butynoate in the cytosol. 3-Butyn-1-al:NAD+ oxidoreductase (EC 1.2.1.3), encoded by 2776383028 or 2776383276.

Genes: 2776383028, 2776383276

Subsystem: hypotaurine degradation